Nucleotide metabolism in an organism or community that the file does not name
Subsystem of Model Exported from COBRA Toolbox (emilpaulitz/PCM), a genome-scale metabolic model of an organism or community that the file does not name. It holds 39 reactions and 47 genes.

reaction | equation | compartment | EC | gene rule | PMID
N6-(1,2-dicarboxyethyl)AMP AMP-lyase (fumarate-forming) | adenylo-succinate -> Adenosine 5-monophosphate + Fumarate | chloroplast | 4.3.2.2 | - | -
ATP:AMP phosphotransferase | Adenosine 5-triphosphate + Adenosine 5-monophosphate <-> 2 Adenosine 5-diphosphate | chloroplast | 2.7.4.3 | - | -
ATP:nucleoside-diphosphate phosphotransferase | Adenosine 5-triphosphate + H+, proton + NDP <-> Adenosine 5-diphosphate + Nucleoside triphosphate | chloroplast | 2.7.4.6 | TAV2_LOCUS17822 or lcl_OU466858.1_prot_CAH2043694.1_360 or lcl_OU466862.2_prot_CAH2071058.1_1693 | -
ATP:IDP phosphotransferase | Adenosine 5-triphosphate + H+, proton + IDP <-> Adenosine 5-diphosphate + ITP | chloroplast | 2.7.4.6 | TAV2_LOCUS17822 or lcl_OU466858.1_prot_CAH2043694.1_360 or lcl_OU466862.2_prot_CAH2071058.1_1693 | -
ATP:UMP phosphotransferase | Adenosine 5-triphosphate + Uridine 5-phosphate <-> Adenosine 5-diphosphate + Uridine diphosphate | chloroplast | 2.7.4.14, 2.7.4.22 | TAV2_LOCUS11009 or lcl_OU466859.2_prot_CAH2053368.1_1615 | -
ATP:dAMP phosphotransferase | Adenosine 5-triphosphate + dAMP <-> Adenosine 5-diphosphate + dADP | chloroplast | 2.7.4.3 | lcl_OU466860.2_prot_CAH2058745.1_771 or lcl_OU466860.2_prot_CAH2058924.1_950 | -
ATP:dTDP phosphotransferase | Adenosine 5-triphosphate + H+, proton + dTDP <-> Adenosine 5-diphosphate + dTTP | chloroplast | 2.7.4.6 | TAV2_LOCUS17822 or lcl_OU466858.1_prot_CAH2043694.1_360 or lcl_OU466862.2_prot_CAH2071058.1_1693 | -
ATP:dCDP phosphotransferase | Adenosine 5-triphosphate + H+, proton + dCDP <-> Adenosine 5-diphosphate + dCTP | chloroplast | 2.7.4.6 | TAV2_LOCUS17822 or lcl_OU466858.1_prot_CAH2043694.1_360 or lcl_OU466862.2_prot_CAH2071058.1_1693 | -
ATP:dUDP phosphotransferase | Adenosine 5-triphosphate + dUDP <-> Adenosine 5-diphosphate + dUTP | chloroplast | 2.7.4.6 | TAV2_LOCUS17822 or lcl_OU466858.1_prot_CAH2043694.1_360 or lcl_OU466862.2_prot_CAH2071058.1_1693 | -
ATP:dIDP phosphotransferase | Adenosine 5-triphosphate + H+, proton + dIDP <-> Adenosine 5-diphosphate + dITP | chloroplast | 2.7.4.6 | TAV2_LOCUS17822 or lcl_OU466858.1_prot_CAH2043694.1_360 or lcl_OU466862.2_prot_CAH2071058.1_1693 | -
ATP:GMP phosphotransferase | Adenosine 5-triphosphate + GMP <-> Adenosine 5-diphosphate + Guanosine diphosphate + 2 H+, proton | chloroplast | 2.7.4.8 | - | -
ATP:CMP phosphotransferase | Adenosine 5-triphosphate + Cytidine 5-monophosphate <-> Adenosine 5-diphosphate + CDP | chloroplast | 2.7.4.14, 2.7.4.25 | - | -
ATP:CDP phosphotransferase | Adenosine 5-triphosphate + CDP -> Adenosine 5-diphosphate + Cytidine triphosphate | chloroplast | 2.7.4.6 | TAV2_LOCUS17822 or lcl_OU466858.1_prot_CAH2043694.1_360 or lcl_OU466862.2_prot_CAH2071058.1_1693 | -
ATP:dGDP phosphotransferase | Adenosine 5-triphosphate + H+, proton + dGDP -> Adenosine 5-diphosphate + dGTP | chloroplast | 2.7.4.6 | TAV2_LOCUS17822 or lcl_OU466858.1_prot_CAH2043694.1_360 or lcl_OU466862.2_prot_CAH2071058.1_1693 | -
IMP:NAD+ oxidoreductase | H2O, water + NAD+ + H+, proton + Inosine 5-Monophosphate <-> NADH + Xanthosine 5'-phosphate | chloroplast | 1.1.1.205 | - | -
xanthosine-5'-phosphate:ammonia ligase (AMP-forming) | Adenosine 5-triphosphate + Ammonia + Xanthosine 5'-phosphate -> Diphosphate, Pyrophosphate + Adenosine 5-monophosphate + 2 H+, proton + GMP | chloroplast | 6.3.5.2 | - | -
AMP:diphosphate phospho-D-ribosyltransferase | Diphosphate, Pyrophosphate + Adenosine 5-monophosphate <-> 5-Phosphoribosyl 1-pyrophosphate + Adenine | chloroplast | 2.4.2.7 | TAV2_LOCUS678 | -
adenosine:phosphate alpha-D-ribosyltransferase | Orthophosphate + 2 H+, proton + Adenosine <-> Adenine + alpha-D-Ribose 1-phosphate | chloroplast | 2.4.2.1 | Potri.001G272700 or Potri.015G038800 or Potri.006G095000 or Potri.005G239900 or Potri.003G126800 or Potri.012G047600 or Potri.001G464400 or Potri.002G167800 or Potri.016G107300 or Potri.009G040200 or Potri.001G104600 or Potri.003G125400 or Potri.016G109300 or Potri.001G272800 or Potri.001G106100 or Potri.011G162500 or Potri.016G033200 or Potri.001G246900 or Potri.009G067200 or Potri.014G094900 or Potri.002G021800 or Potri.009G067100 or Potri.006G035400 | -
UMP:diphosphate phospho-alpha-D-ribosyltransferase | Diphosphate, Pyrophosphate + Uridine 5-phosphate <-> Uracil + 5-Phosphoribosyl 1-pyrophosphate | chloroplast | 2.4.2.9 | TAV2_LOCUS16761 or lcl_OU466861.1_prot_CAH2064197.1_756 | -
AMP aminohydrolase | H2O, water + Adenosine 5-monophosphate + H+, proton -> Ammonia + Inosine 5-Monophosphate | chloroplast | 3.5.4.17, 3.5.4.6 | Potri.006G102000 or Potri.016G119300 or Potri.010G034800 | -
dUTP nucleotidohydrolase | H2O, water + H+, proton + dUTP -> Diphosphate, Pyrophosphate + dUMP | chloroplast | 3.6.1.23 | unknown gene | -
adenosine aminohydrolase | H2O, water + H+, proton + Adenosine -> Ammonia + Inosine | chloroplast | 3.5.4.4 | Potri.011G000100 | -
inosine:phosphate alpha-D-ribosyltransferase | Orthophosphate + 2 H+, proton + Inosine -> alpha-D-Ribose 1-phosphate + Hypoxanthine | chloroplast | 2.4.2.1 | Potri.001G272700 or Potri.015G038800 or Potri.006G095000 or Potri.005G239900 or Potri.003G126800 or Potri.012G047600 or Potri.001G464400 or Potri.002G167800 or Potri.016G107300 or Potri.009G040200 or Potri.001G104600 or Potri.003G125400 or Potri.016G109300 or Potri.001G272800 or Potri.001G106100 or Potri.011G162500 or Potri.016G033200 or Potri.001G246900 or Potri.009G067200 or Potri.014G094900 or Potri.002G021800 or Potri.009G067100 or Potri.006G035400 | -
inosine ribohydrolase | H2O, water + Inosine -> D-Ribose + Hypoxanthine | chloroplast | 3.2.2.1, 3.2.2.2 | Potri.007G144600 or Potri.013G028500 or Potri.010G027000 or Potri.008G197400 or Potri.008G197500 | -
cytidine aminohydrolase | H2O, water + H+, proton + Cytidine -> Ammonia + Uridine | chloroplast | 3.5.4.5 | Potri.006G150600 or Potri.018G066400 | -
ATP:uridine 5'-phosphotransferase | Adenosine 5-triphosphate + Uridine -> Adenosine 5-diphosphate + H+, proton + Uridine 5-phosphate | chloroplast | 2.7.1.213, 2.7.1.48 | lcl_OU466858.1_prot_CAH2045242.1_1247 | -
UTP:formate 2'-oxidoreductase | Formate + Uridine triphosphate + H+, proton -> H2O, water + CO2, carbon dioxide + dUTP | chloroplast | 1.1.98.6 | - | -
ATP pyrophosphohydrolase | H2O, water + Adenosine 5-triphosphate -> Diphosphate, Pyrophosphate + Adenosine 5-monophosphate + H+, proton | chloroplast | - | - | -
guanosine:phosphate alpha-D-ribosyltransferase | Orthophosphate + 2 H+, proton + Guanosine -> alpha-D-Ribose 1-phosphate + Guanine | chloroplast | 2.4.2.1, 2.4.2.15 | Potri.001G272700 or Potri.015G038800 or Potri.006G095000 or Potri.005G239900 or Potri.003G126800 or Potri.012G047600 or Potri.001G464400 or Potri.002G167800 or Potri.016G107300 or Potri.009G040200 or Potri.001G104600 or Potri.003G125400 or Potri.016G109300 or Potri.001G272800 or Potri.001G106100 or Potri.011G162500 or Potri.016G033200 or Potri.001G246900 or Potri.009G067200 or Potri.014G094900 or Potri.002G021800 or Potri.009G067100 or Potri.006G035400 | -
ATP:guanosine 5'-phosphotransferase | Adenosine 5-triphosphate + H+, proton + Guanosine -> Adenosine 5-diphosphate + GMP | chloroplast | 2.7.1.73 | - | -
deoxycytidine aminohydrolase | H2O, water + H+, proton + Deoxycytidine -> Ammonia + Deoxyuridine | chloroplast | 3.5.4.5 | Potri.006G150600 or Potri.018G066400 | -
dCMP aminohydrolase | H2O, water + H+, proton + dCMP -> Ammonia + dUMP | chloroplast | 3.5.4.12 | Potri.012G097800 or Potri.015G096400 | -
dCTP aminohydrolase | H2O, water + dCTP -> Ammonia + 3 H+, proton + dUTP | chloroplast | 3.5.4.13 | - | -
GTP:uridine 5'-phosphotransferase | Guanosine triphosphate + Uridine -> Guanosine diphosphate + H+, proton + Uridine 5-phosphate | chloroplast | 2.7.1.48 | lcl_OU466858.1_prot_CAH2045242.1_1247 | -
ATP:GDP phosphotransferase | Adenosine 5-triphosphate + Guanosine diphosphate -> Adenosine 5-diphosphate + Guanosine triphosphate | chloroplast | 2.7.4.6 | TAV2_LOCUS17822 or lcl_OU466858.1_prot_CAH2043694.1_360 or lcl_OU466862.2_prot_CAH2071058.1_1693 | -
GTP:cytidine 5'-phosphotransferase | Guanosine triphosphate + Cytidine -> Guanosine diphosphate + Cytidine 5-monophosphate + H+, proton | chloroplast | 2.7.1.48 | lcl_OU466858.1_prot_CAH2045242.1_1247 | -
ATP:dADP phosphotransferase | Adenosine 5-triphosphate + dADP -> Adenosine 5-diphosphate + dATP | chloroplast | 2.7.4.6 | TAV2_LOCUS17822 or lcl_OU466858.1_prot_CAH2043694.1_360 or lcl_OU466862.2_prot_CAH2071058.1_1693 | -
ATP:UDP phosphotransferase | Adenosine 5-triphosphate + Uridine diphosphate -> Adenosine 5-diphosphate + Uridine triphosphate | chloroplast | 2.7.4.6 | TAV2_LOCUS17822 or lcl_OU466858.1_prot_CAH2043694.1_360 or lcl_OU466862.2_prot_CAH2071058.1_1693 | -
ATP:cytidine 5'-phosphotransferase | Adenosine 5-triphosphate + Cytidine -> Adenosine 5-diphosphate + Cytidine 5-monophosphate + H+, proton | chloroplast | 2.7.1.213, 2.7.1.48 | lcl_OU466858.1_prot_CAH2045242.1_1247 | -

Genes: TAV2_LOCUS17822, lcl_OU466858.1_prot_CAH2043694.1_360, lcl_OU466862.2_prot_CAH2071058.1_1693, TAV2_LOCUS11009, lcl_OU466859.2_prot_CAH2053368.1_1615, TAV2_LOCUS678, lcl_OU466858.1_prot_CAH2045242.1_1247, lcl_OU466860.2_prot_CAH2058745.1_771, lcl_OU466860.2_prot_CAH2058924.1_950, TAV2_LOCUS16761, lcl_OU466861.1_prot_CAH2064197.1_756, Potri.011G000100, Potri.006G150600, Potri.018G066400, Potri.001G272700, Potri.015G038800, Potri.006G095000, Potri.005G239900, Potri.003G126800, Potri.012G047600, Potri.001G464400, Potri.002G167800, Potri.016G107300, Potri.009G040200, Potri.001G104600, Potri.003G125400, Potri.016G109300, Potri.001G272800, Potri.001G106100, Potri.011G162500, Potri.016G033200, Potri.001G246900, Potri.009G067200, Potri.014G094900, Potri.002G021800, Potri.009G067100, Potri.006G035400, Potri.006G102000, Potri.016G119300, Potri.010G034800, Potri.007G144600, Potri.013G028500, Potri.010G027000, Potri.008G197400, Potri.008G197500, Potri.012G097800, Potri.015G096400